# Metabolic pathways - Klebsiella pneumoniae subsp. pneumoniae MGH 78578 (serotype K52) (part 7 of 11)
KEGG pathway kpn01100
Organism: Klebsiella pneumoniae subsp. pneumoniae MGH 78578 (serotype K52) (Prokaryotes > Bacteria > Enterobacteria > Klebsiella)
Projected from a reference pathway through KEGG orthologs, so not all of it need apply to this organism.

Further reactions:
  trans-Anhydromevalonate 5-phosphate <=> Isopentenyl phosphate. trans-Anhydromevalonate 5-phosphate <=> Isopentenyl phosphate + CO2 (R12895, EC 4.1.1.126). Catalysed by flavin prenyltransferase: ubiX, KPN_03098.
  Hydroxypyruvate <=> D-Glycerate. D-Glycerate + NAD+ <=> Hydroxypyruvate + NADH + H+ (R01388, EC 1.1.1.81). Catalysed by glyoxylate/hydroxypyruvate/2-ketogluconate reductase: tkrA (KPN_03915); glyoxylate/hydroxypyruvate reductase: ycdW (KPN_01056), KPN_02979.
  D-Glycerate <=> 2-Phospho-D-glycerate. D-Glycerate + ATP <=> 2-Phospho-D-glycerate + ADP (R08572, EC 2.7.1.165). Catalysed by glycerate 2-kinase: KPN_01689, garK (KPN_03129), garK (KPN_03536).
  2-Phosphoglycolate <=> Glycolate. 2-Phosphoglycolate + H2O <=> Glycolate + Orthophosphate (R01334, EC 3.1.3.18). Catalysed by phosphoglycolate phosphatase: gph (KPN_03756).
  Glyoxylate + L-Glutamate <=> 2-Oxoglutarate + Glycine. Glycine + 2-Oxoglutarate <=> Glyoxylate + L-Glutamate (R00372, EC 2.6.1.-). Catalysed by 2-aminoadipate transaminase: KPN_03415.
  Glyoxylate <=> Glycine. L-Alanine + Glyoxylate <=> Pyruvate + Glycine (R00369, EC 2.6.1.-). Catalysed by 2-aminoadipate transaminase: KPN_03415.
  Hydroxypyruvate <=> D-Glycerate. D-Glycerate + NADP+ <=> Hydroxypyruvate + NADPH + H+ (R01392, EC 1.1.1.79, 1.1.1.81). Catalysed by glyoxylate/hydroxypyruvate/2-ketogluconate reductase: tkrA; glyoxylate/hydroxypyruvate reductase: ycdW, KPN_02979.
  Uridine <=> alpha-D-Ribose 1-phosphate. Uridine + Orthophosphate <=> Uracil + alpha-D-Ribose 1-phosphate (R01876, EC 2.4.2.2, 2.4.2.3). Catalysed by uridine phosphorylase: udp (KPN_04327); purine/pyrimidine-nucleoside phosphorylase: yaiE.
  D-Ribulose 1-phosphate <=> Glycerone phosphate. D-Ribulose 1-phosphate <=> Glycerone phosphate + Glycolaldehyde (R12696, EC 4.1.2.17). Catalysed by L-fuculose-phosphate aldolase: fucA (KPN_03151).
  D-Xylulose <=> D-Xylulose 5-phosphate. ATP + D-Xylulose <=> ADP + D-Xylulose 5-phosphate (R01639, EC 2.7.1.17). Catalysed by xylulokinase: KPN_02542, xylB (KPN_03928).
  3,4-Dihydroxy-L-phenylalanine <=> 4,5-seco-Dopa. 3,4-Dihydroxy-L-phenylalanine + Oxygen <=> 4,5-seco-Dopa (R08836, EC 1.13.11.-). Catalysed by 4,5-DOPA dioxygenase extradiol: ygiD (KPN_03452).
  L-Leucine <=> 4-Methyl-2-oxopentanoate. L-Leucine + 2-Oxoglutarate <=> 4-Methyl-2-oxopentanoate + L-Glutamate (R01090, EC 2.6.1.42). Catalysed by branched-chain amino acid aminotransferase: ilvE.
  D-Fructose 6-phosphate <=> D-Mannose 6-phosphate. D-Mannose 6-phosphate <=> D-Fructose 6-phosphate (R00772, EC 5.3.1.8). Catalysed by mannose-6-phosphate isomerase: manA (KPN_01515).
  Oxaloacetate <=> L-Aspartate. L-Aspartate + 2-Oxoglutarate <=> Oxaloacetate + L-Glutamate (R00355, EC 2.6.1.1). Catalysed by aspartate aminotransferase: aspC.
  Pyruvate <=> L-Alanine. L-Alanine + 2-Oxoglutarate <=> Pyruvate + L-Glutamate (R00258, EC 2.6.1.2). Catalysed by alanine-synthesizing transaminase: yfbQ (KPN_02680).
  N-Acetyl-L-citrulline <=> L-Citrulline. N-Acetyl-L-citrulline + H2O <=> Acetate + L-Citrulline (R09107, EC 3.5.1.16). Catalysed by acetylornithine deacetylase: KPN_01464, argE.
  Anthraniloyl-CoA <=> 2-Methylquinolin-4-ol. Anthraniloyl-CoA + 2 Malonyl-CoA <=> 2-Methylquinolin-4-ol + 3 CO2 + 3 CoA (R12049, EC 2.3.1.-). Catalysed by acyl carrier protein: acpP (KPN_01092).
  Indoleglycerol phosphate <=> Indole. Indoleglycerol phosphate <=> Indole + D-Glyceraldehyde 3-phosphate (R02340, EC 4.2.1.20). Catalysed by tryptophan synthase alpha chain: trpA; tryptophan synthase beta chain: trpB.
  Acetate <=> Acetyl-CoA. ATP + Acetate + CoA <=> AMP + Diphosphate + Acetyl-CoA (R00235, EC 6.2.1.1). Catalysed by acetyl-CoA synthetase: acs (KPN_04478).
  L-Gulonate <=> L-Gulono-1,4-lactone. L-Gulono-1,4-lactone + H2O <=> L-Gulonate (R02933, EC 3.1.1.17). Catalysed by gluconolactonase: putative outer membrane protein (KPN_03982).
  CO2 <=> Formate. CO2 + Hydrogen <=> Formate (R12754, EC 1.17.98.5). Catalysed by formate dehydrogenase (hydrogenase) / hydrogen-dependent carbon dioxide reductase: KPN_02090, fdhF (KPN_04482).
  5,10-Methylenetetrahydrofolate <=> 5-Methyltetrahydrofolate. 5-Methyltetrahydrofolate + NAD+ <=> 5,10-Methylenetetrahydrofolate + NADH + H+ (R07168, EC 1.5.1.54). Catalysed by methylenetetrahydrofolate reductase (NADH): metF (KPN_04239).
  Thiamin monophosphate <=> Thiamine. Thiamin monophosphate + H2O <=> Thiamine + Orthophosphate (R02135, EC 3.1.3.1, 3.1.3.100). Catalysed by alkaline phosphatase: phoA; ribosome biogenesis GTPase / thiamine phosphate phosphatase: yjeQ (KPN_04558).
  3-Ureidopropionate <=> beta-Alanine. 3-Ureidopropionate + H2O <=> beta-Alanine + CO2 + Ammonia (R00905, EC 3.5.1.6). Catalysed by beta-ureidopropionase / N-carbamoyl-L-amino-acid hydrolase: KPN_00569, KPN_00965.
  (R)-3-Ureidoisobutyrate <=> (R)-3-Amino-2-methylpropanoate. (R)-3-Ureidoisobutyrate + H2O <=> (R)-3-Amino-2-methylpropanoate + CO2 + Ammonia (R04666, EC 3.5.1.6). Catalysed by beta-ureidopropionase / N-carbamoyl-L-amino-acid hydrolase: KPN_00569, KPN_00965.
  L-Threonine <=> 2-Oxobutanoate. L-Threonine <=> 2-Oxobutanoate + Ammonia (R00996, EC 4.3.1.19). Catalysed by threonine dehydratase: tdcB (KPN_02295), ilvA (KPN_04271).
  7,8-Dihydroneopterin 3'-triphosphate <=> 6-Pyruvoyltetrahydropterin. 7,8-Dihydroneopterin 3'-triphosphate <=> 6-Pyruvoyltetrahydropterin + Triphosphate (R04286, EC 4.2.3.12). Catalysed by 6-pyruvoyltetrahydropterin/6-carboxytetrahydropterin synthase: ygcM.
  Ammonia <=> L-Glutamine. ATP + L-Glutamate + Ammonia <=> ADP + Orthophosphate + L-Glutamine (R00253, EC 6.3.1.2). Catalysed by glutamine synthetase: glnA (KPN_04178).
  (2R)-3-Sulfolactate <=> 3-Sulfopyruvate. (2R)-3-Sulfolactate + NAD+ <=> 3-Sulfopyruvate + NADH + H+ (R07136, EC 1.1.1.37). Catalysed by malate dehydrogenase: mdh.
  L-Aspartate 4-semialdehyde <=> L-2,4-Diaminobutanoate. L-Glutamate + L-Aspartate 4-semialdehyde <=> 2-Oxoglutarate + L-2,4-Diaminobutanoate (R06977, EC 2.6.1.76). Catalysed by diaminobutyrate-2-oxoglutarate transaminase: KPN_01802.
  3-Oxopropanoate <=> Acetyl-CoA. 3-Oxopropanoate + CoA + NAD+ <=> Acetyl-CoA + CO2 + NADH + H+ (R00705, EC 1.2.1.18, 1.2.1.27). Catalysed by malonate-semialdehyde dehydrogenase (acetylating) / methylmalonate-semialdehyde dehydrogenase: KPN_04670.
  3-Oxopropanoate <=> Acetyl-CoA. 3-Oxopropanoate + CoA + NADP+ <=> Acetyl-CoA + CO2 + NADPH + H+ (R00706, EC 1.2.1.18). Catalysed by malonate-semialdehyde dehydrogenase (acetylating) / methylmalonate-semialdehyde dehydrogenase: KPN_04670.
  O-Phospho-L-homoserine <=> L-Threonine. O-Phospho-L-homoserine + H2O <=> L-Threonine + Orthophosphate (R01466, EC 4.2.3.1). Catalysed by threonine synthase: thrC (KPN_00004).
  Reduced FMN <=> FMN. Reduced FMN + NAD+ <=> FMN + NADH + H+ (R05705, EC 1.5.1.36, 1.5.1.41). Catalysed by flavin reductase (NADH): hpaC (KPN_04779); NAD(P)H-flavin reductase: fre (KPN_04338).
  Acetoacetate <=> (R)-3-Hydroxybutanoate. (R)-3-Hydroxybutanoate + NAD+ <=> Acetoacetate + NADH + H+ (R01361, EC 1.1.1.30). Catalysed by 3-hydroxybutyrate dehydrogenase: KPN_02057.
  1-Dephospho-KDO2-lipid A <=> 1-PEtN-KDO2-lipid A. Phosphatidylethanolamine + 1-Dephospho-KDO2-lipid A <=> Diacylglycerol + 1-PEtN-KDO2-lipid A (R12202, EC 2.7.8.43). Catalysed by lipid A ethanolaminephosphotransferase: KPN_00808.
  L-Serine <=> Pyruvate. L-Serine <=> Pyruvate + Ammonia (R00220, EC 4.3.1.17, 4.3.1.19). Catalysed by L-serine dehydratase: sdaA (KPN_02330), sdaB (KPN_03140); threonine dehydratase: tdcB, ilvA.
  8-Amino-7-(carboxyamino)nonanoate <=> Dethiobiotin. 8-Amino-7-(carboxyamino)nonanoate + ATP <=> Dethiobiotin + ADP + Orthophosphate (R12934, EC 6.3.3.3). Catalysed by dethiobiotin synthetase: bioD.
  Decaprenol phosphate + UDP-N-acetyl-D-glucosamine <=> GlcNAc-pyrophosphoryldecaprenol. UDP-N-acetyl-D-glucosamine + Decaprenol phosphate <=> UMP + GlcNAc-pyrophosphoryldecaprenol (R12075, EC 2.7.8.35). Catalysed by UDP-GlcNAc:undecaprenyl-phosphate/decaprenyl-phosphate GlcNAc-1-phosphate transferase: wecA (KPN_04284).
  1D-myo-Inositol 3-phosphate <=> myo-Inositol. 1D-myo-Inositol 3-phosphate + H2O <=> myo-Inositol + Orthophosphate (R01187, EC 3.1.3.25). Catalysed by myo-inositol-1(or 4)-monophosphatase: KPN_00630, suhB (KPN_02865), KPN_04453.
  Glycerone <=> Glycerone phosphate. ATP + Glycerone <=> ADP + Glycerone phosphate (R01011, EC 2.7.1.29). Catalysed by glycerone kinase: dhaK (KPN_03498).
  6-Phospho-D-gluconate <=> 2-Dehydro-3-deoxy-6-phospho-D-gluconate. 6-Phospho-D-gluconate <=> 2-Dehydro-3-deoxy-6-phospho-D-gluconate + H2O (R02036, EC 4.2.1.12). Catalysed by phosphogluconate dehydratase: edd (KPN_02366).
  (S)-Malate <=> Pyruvate + CO2. (S)-Malate + NADP+ <=> Pyruvate + CO2 + NADPH + H+ (R00216, EC 1.1.1.40). Catalysed by malate dehydrogenase (oxaloacetate-decarboxylating)(NADP+): maeB (KPN_02797).
  sn-Glycerol 3-phosphate <=> 1-Acyl-sn-glycerol 3-phosphate. sn-Glycerol 3-phosphate + Acyl-CoA <=> 1-Acyl-sn-glycerol 3-phosphate + CoA (R00851, EC 2.3.1.15). Catalysed by glycerol-3-phosphate O-acyltransferase: plsB (KPN_04429).
  1-Acyl-sn-glycerol 3-phosphate <=> Phosphatidate. Phosphatidate + CoA <=> 1-Acyl-sn-glycerol 3-phosphate + Acyl-CoA (R02241, EC 2.3.1.51). Catalysed by 1-acyl-sn-glycerol-3-phosphate acyltransferase: plsC (KPN_03436).
  (S)-1-Pyrroline-5-carboxylate <=> L-Proline. L-Proline + NAD+ <=> (S)-1-Pyrroline-5-carboxylate + NADH + H+ (R01248, EC 1.5.1.2). Catalysed by pyrroline-5-carboxylate reductase: proC.
  3-(Methylthio)propanoate <=> 3-(Methylthio)propanoyl-CoA. ATP + 3-(Methylthio)propanoate + CoA <=> AMP + Diphosphate + 3-(Methylthio)propanoyl-CoA (R10820, EC 6.2.1.44). Catalysed by 3-(methylthio)propionyl---CoA ligase: KPN_01128.
  1,6-Anhydro-N-acetyl-beta-muramate <=> N-Acetylmuramic acid 6-phosphate. ATP + 1,6-Anhydro-N-acetyl-beta-muramate + H2O <=> ADP + N-Acetylmuramic acid 6-phosphate (R12755, EC 2.7.1.170). Catalysed by anhydro-N-acetylmuramic acid kinase: ydhH (KPN_01978).
  Prephenate <=> L-Arogenate. Oxaloacetate + L-Arogenate <=> L-Aspartate + Prephenate (R01731, EC 2.6.1.57). Catalysed by aromatic-amino-acid transaminase: KPN_01365, tyrB.
  alpha-D-Glucose 6-phosphate <=> D-Glucose 1-phosphate. D-Glucose 1-phosphate <=> alpha-D-Glucose 6-phosphate (R00959, EC 5.4.2.2). Catalysed by phosphoglucomutase: pgm.
  Pectin <=> Pectate. Pectin + n H2O <=> n Methanol + Pectate (R02362, EC 3.1.1.11). Catalysed by pectinesterase: ybhC (KPN_00791).
  L-Ornithine <=> D-Ornithine (R00672, EC 5.1.1.10). Catalysed by amino-acid racemase: ygeA.
  L-Arogenate <=> L-Phenylalanine. L-Arogenate <=> L-Phenylalanine + H2O + CO2 (R00691, EC 4.2.1.51, 4.2.1.91). Catalysed by cyclohexadienyl dehydratase: KPN_02982; chorismate mutase / prephenate dehydratase: pheA.
  N-Acetyl-D-glucosamine <=> N-Acetyl-D-glucosamine 6-phosphate. ATP + N-Acetyl-D-glucosamine <=> ADP + N-Acetyl-D-glucosamine 6-phosphate (R01201, EC 2.7.1.59). Catalysed by N-acetylglucosamine kinase: ycfX (KPN_01116).
  Nitrate <=> Nitrite. Nitrate + Hydroquinone <=> Nitrite + Quinone + H2O (R09497, EC 1.7.5.1). Catalysed by nitrate reductase / nitrite oxidoreductase, alpha subunit: narZ, narG; nitrate reductase / nitrite oxidoreductase, beta subunit: narY, narH; nitrate reductase gamma subunit: narV, narI.
  UDP-glucuronate <=> UDP-D-galacturonate (R01385, EC 5.1.3.6). Catalysed by UDP-glucuronate 4-epimerase: uge (KPN_02492).
  Hexadecanoic acid <=> Palmitoyl-CoA. ATP + Hexadecanoic acid + CoA <=> AMP + Palmitoyl-CoA + Diphosphate (R01280, EC 6.2.1.3). Catalysed by long-chain-fatty-acid---CoA ligase: fadD (KPN_02322).
  Ubiquinone + NADH + H+ => Ubiquinol + NAD+. Ubiquinone + NADH + H+ + 4 H+ <=> Ubiquinol + NAD+ + 4 H+ (R11945, EC 7.1.1.2). Catalysed by NADH-quinone oxidoreductase subunit A: nuoA (KPN_02678); NADH-quinone oxidoreductase subunit B: nuoB (KPN_02677); NADH-quinone oxidoreductase subunit E: nuoE (KPN_02675); NADH-quinone oxidoreductase subunit F: nuoF (KPN_02674); NADH-quinone oxidoreductase subunit G: nuoG (KPN_02673); NADH-quinone oxidoreductase subunit H: nuoH (KPN_02672); NADH-quinone oxidoreductase subunit I: nuoI (KPN_02671); NADH-quinone oxidoreductase subunit J: nuoJ (KPN_02670); NADH-quinone oxidoreductase subunit K: nuoK (KPN_02669); NADH-quinone oxidoreductase subunit L: nuoL (KPN_02668); NADH-quinone oxidoreductase subunit M: nuoM (KPN_02667); NADH-quinone oxidoreductase subunit N: nuoN (KPN_02666); NADH-quinone oxidoreductase subunit C/D: nuoC (KPN_02676).
  D-Ribose 5-phosphate <=> 5-Phospho-alpha-D-ribose 1-diphosphate. ATP + D-Ribose 5-phosphate <=> AMP + 5-Phospho-alpha-D-ribose 1-diphosphate (R01049, EC 2.7.6.1). Catalysed by ribose-phosphate pyrophosphokinase: prsA (KPN_02238).
  2-Oxoadipate <=> Glutaryl-CoA. 2-Oxoadipate + CoA + NAD+ <=> Glutaryl-CoA + CO2 + NADH + H+ (R01933, EC 1.2.1.-). Catalysed by dihydrolipoyl dehydrogenase: lpdA; 2-oxoglutarate dehydrogenase E2 component (dihydrolipoamide succinyltransferase): sucB.
  3-Dehydroshikimate <=> 3,4-Dihydroxybenzoate. 3-Dehydroshikimate <=> 3,4-Dihydroxybenzoate + H2O (R01627, EC 4.2.1.118). Catalysed by 3-dehydroshikimate dehydratase: KPN_02130.
  Malonyl-[acyl-carrier protein] + Hexadecanoyl-[acp] <=> 3-Oxostearoyl-[acp]. Hexadecanoyl-[acp] + Malonyl-[acyl-carrier protein] <=> 3-Oxostearoyl-[acp] + Acyl-carrier protein + CO2 (R07762, EC 2.3.1.179, 2.3.1.41). Catalysed by 3-oxoacyl-[acyl-carrier-protein] synthase I: fabB; 3-oxoacyl-[acyl-carrier-protein] synthase II: fabF, KPN_01777.
  3-Oxostearoyl-[acp] <=> (3R)-3-Hydroxyoctadecanoyl-[acyl-carrier protein]. 3-Oxostearoyl-[acp] + NADPH + H+ <=> (3R)-3-Hydroxyoctadecanoyl-[acyl-carrier protein] + NADP+ (R07763, EC 1.1.1.100). Catalysed by 3-oxoacyl-[acyl-carrier protein] reductase: KPN_00620, fabG, KPN_01694.
  (3R)-3-Hydroxyoctadecanoyl-[acyl-carrier protein] <=> (2E)-Octadecenoyl-[acp]. (3R)-3-Hydroxyoctadecanoyl-[acyl-carrier protein] <=> (2E)-Octadecenoyl-[acp] + H2O (R07764, EC 2.3.1.-, 4.2.1.-). Catalysed by 3-hydroxyacyl-[acyl-carrier-protein] dehydratase: fabZ.
  (2E)-Octadecenoyl-[acp] <=> Octadecanoyl-[acyl-carrier protein]. (2E)-Octadecenoyl-[acp] + NADH + H+ <=> Octadecanoyl-[acyl-carrier protein] + NAD+ (R07765, EC 1.3.1.9). Catalysed by enoyl-[acyl-carrier protein] reductase I: fabI.
  Octanoic acid <=> [Lipoyl-carrier protein E2]-N6-octanoyl-L-lysine. ATP + Octanoic acid + Lipoyl-carrier protein E2 <=> [Lipoyl-carrier protein E2]-N6-octanoyl-L-lysine + AMP + Diphosphate (R12429, EC 6.3.1.20). Catalysed by lipoate---protein ligase: lplA (KPN_04841).
  Retinol <=> Retinal. Retinol + NAD+ <=> Retinal + NADH + H+ (R02124, EC 1.1.1.1). Catalysed by S-(hydroxymethyl)glutathione dehydrogenase / alcohol dehydrogenase: KPN_01952, KPN_pKPN5p08231, KPN_pKPN5p08257; alcohol dehydrogenase, propanol-preferring: adhP (KPN_01853).
  CoA <=> Acyl-carrier protein. CoA + Apo-[acyl-carrier protein] <=> Adenosine 3',5'-bisphosphate + Acyl-carrier protein (R01625, EC 2.7.8.7). Catalysed by holo-[acyl-carrier protein] synthase: acpS (KPN_02888); enterobactin synthetase component D / holo-[acyl-carrier protein] synthase: entD (KPN_00601).
  Acyl-carrier protein <=> Pantetheine 4'-phosphate. Acyl-carrier protein + H2O <=> Pantetheine 4'-phosphate + Apo-[acyl-carrier protein] (R01623, EC 3.1.4.14). Catalysed by acyl carrier protein phosphodiesterase: yajB (KPN_00355).
  Pantetheine 4'-phosphate <=> Dephospho-CoA. Dephospho-CoA + H2O <=> Pantetheine 4'-phosphate + AMP (R03036, EC 3.6.1.9). Catalysed by nucleoside triphosphate diphosphatase: mazG (KPN_03125).
  Acetoacetyl-CoA <=> Acetoacetate. Succinyl-CoA + Acetoacetate <=> Succinate + Acetoacetyl-CoA (R00410, EC 2.8.3.5). Catalysed by 3-oxoacid CoA-transferase subunit A: KPN_02053; 3-oxoacid CoA-transferase subunit B: KPN_02054.
  Acetoacetyl-CoA <=> (S)-3-Hydroxybutanoyl-CoA. (S)-3-Hydroxybutanoyl-CoA + NADP+ <=> Acetoacetyl-CoA + NADPH + H+ (R01976, EC 1.1.1.157). Catalysed by 3-hydroxybutyryl-CoA dehydrogenase: paaH, KPN_02056.
  (S)-3-Hydroxybutanoyl-CoA <=> (R)-3-Hydroxybutanoyl-CoA (R03276, EC 5.1.2.3). Catalysed by 3-hydroxyacyl-CoA dehydrogenase / enoyl-CoA hydratase / 3-hydroxybutyryl-CoA epimerase: yfcX; 3-hydroxyacyl-CoA dehydrogenase / enoyl-CoA hydratase / 3-hydroxybutyryl-CoA epimerase / enoyl-CoA isomerase: fadB.
  3-Oxopropanoate <=> beta-Alanine. beta-Alanine + 2-Oxoglutarate <=> 3-Oxopropanoate + L-Glutamate (R00908, EC 2.6.1.19, 2.6.1.55). Catalysed by 4-aminobutyrate aminotransferase: KPN_03825; 4-aminobutyrate aminotransferase / (S)-3-amino-2-methylpropionate transaminase / 5-aminovalerate transaminase: gabT; taurine---2-oxoglutarate transaminase: KPN_00577.
  Propanoyl-CoA <=> Propanoyl phosphate. Propanoyl-CoA + Orthophosphate <=> Propanoyl phosphate + CoA (R00921, EC 2.3.1.222, 2.3.1.8). Catalysed by phosphate acetyltransferase: pta; phosphate propanoyltransferase: pduL (KPN_03212).
  Propanoyl-CoA <=> 2-Methylacetoacetyl-CoA. Propanoyl-CoA + Acetyl-CoA <=> CoA + 2-Methylacetoacetyl-CoA (R00927, EC 2.3.1.16). Catalysed by acetyl-CoA acyltransferase: yfcY, fadA.
  2,5-Dichloro-4-oxohex-2-enedioate <=> 2,5-Dichloro-carboxymethylenebut-2-en-4-olide. 2,5-Dichloro-carboxymethylenebut-2-en-4-olide + H2O <=> 2,5-Dichloro-4-oxohex-2-enedioate (R06835, EC 3.1.1.45). Catalysed by carboxymethylenebutenolidase: KPN_03421, ysgA (KPN_04326).
  Fumarate <=> L-Aspartate. L-Aspartate <=> Fumarate + Ammonia (R00490, EC 4.3.1.1). Catalysed by aspartate ammonia-lyase: aspA (KPN_04529).
  L-Glutamate <=> L-Glutamine. L-Glutamine + H2O <=> L-Glutamate + Ammonia (R00256, EC 3.5.1.2, 6.3.5.5). Catalysed by glutaminase: yneH (KPN_01636); carbamoyl-phosphate synthase large subunit: carB; carbamoyl-phosphate synthase small subunit: carA.
  2-Oxoglutaramate <=> 2-Oxoglutarate. 2-Oxoglutaramate + H2O <=> 2-Oxoglutarate + Ammonia (R00269, EC 3.5.1.3). Catalysed by omega-amidase: yafV (KPN_00234).
  L-Glutamate <=> D-Glutamate (R00260, EC 5.1.1.3). Catalysed by glutamate racemase: murI (KPN_04256).
  2-Oxoglutarate <=> L-Glutamate. 2 L-Glutamate + NADP+ <=> L-Glutamine + 2-Oxoglutarate + NADPH + H+ (R00114, EC 1.4.1.13). Catalysed by glutamate synthase (NADPH) large chain: gltB; glutamate synthase (NADPH) small chain: gltD.
  L-Glutamate <=> (S)-1-Pyrroline-5-carboxylate. (S)-1-Pyrroline-5-carboxylate + NAD+ + 2 H2O <=> L-Glutamate + NADH + H+ (R00707, EC 1.2.1.88). Catalysed by RHH-type transcriptional regulator, proline utilization regulon repressor / proline dehydrogenase / delta 1-pyrroline-5-carboxylate dehydrogenase: putA.
  2-Oxoglutarate <=> L-Glutamate. L-Glutamate + NAD+ + H2O <=> 2-Oxoglutarate + Ammonia + NADH + H+ (R00243, EC 1.4.1.3). Catalysed by glutamate dehydrogenase (NAD(P)+): KPN_01492.
  2-Hydroxy-3-oxopropanoate <=> 2-Dehydro-3-deoxy-D-glucarate. 2-Hydroxy-3-oxopropanoate + Pyruvate <=> 2-Dehydro-3-deoxy-D-glucarate (R03277, EC 4.1.2.20). Catalysed by 2-dehydro-3-deoxyglucarate aldolase: garL (KPN_03538).
  Glyoxylate <=> Glycolate. Glycolate + NADP+ <=> Glyoxylate + NADPH + H+ (R00465, EC 1.1.1.79). Catalysed by glyoxylate/hydroxypyruvate/2-ketogluconate reductase: tkrA; glyoxylate/hydroxypyruvate reductase: ycdW, KPN_02979.
  (4R)-4-Hydroxy-2-oxoglutarate <=> L-erythro-4-Hydroxyglutamate. L-erythro-4-Hydroxyglutamate + 2-Oxoglutarate <=> (4R)-4-Hydroxy-2-oxoglutarate + L-Glutamate (R05052, EC 2.6.1.1). Catalysed by aspartate aminotransferase: aspC.
  L-erythro-4-Hydroxyglutamate <=> L-1-Pyrroline-3-hydroxy-5-carboxylate. L-1-Pyrroline-3-hydroxy-5-carboxylate + NAD+ + 2 H2O <=> L-erythro-4-Hydroxyglutamate + NADH + H+ (R04444, EC 1.2.1.88). Catalysed by RHH-type transcriptional regulator, proline utilization regulon repressor / proline dehydrogenase / delta 1-pyrroline-5-carboxylate dehydrogenase: putA.
  L-erythro-4-Hydroxyglutamate <=> L-1-Pyrroline-3-hydroxy-5-carboxylate. L-1-Pyrroline-3-hydroxy-5-carboxylate + NADP+ + 2 H2O <=> L-erythro-4-Hydroxyglutamate + NADPH + H+ (R04445, EC 1.2.1.88). Catalysed by RHH-type transcriptional regulator, proline utilization regulon repressor / proline dehydrogenase / delta 1-pyrroline-5-carboxylate dehydrogenase: putA.
  L-erythro-4-Hydroxyglutamate <=> L-4-Hydroxyglutamate semialdehyde. L-erythro-4-Hydroxyglutamate + NADH + H+ <=> L-4-Hydroxyglutamate semialdehyde + NAD+ + H2O (R05051, EC 1.2.1.88). Catalysed by RHH-type transcriptional regulator, proline utilization regulon repressor / proline dehydrogenase / delta 1-pyrroline-5-carboxylate dehydrogenase: putA.
  Glycolaldehyde <=> Glycolate. Glycolaldehyde + NAD+ + H2O <=> Glycolate + NADH + H+ (R01333, EC 1.2.1.21). Catalysed by lactaldehyde dehydrogenase / glycolaldehyde dehydrogenase: aldA (KPN_01501).
  Pyridoxine <=> Pyridoxine phosphate. ATP + Pyridoxine <=> ADP + Pyridoxine phosphate (R01909, EC 2.7.1.35). Catalysed by pyridoxine kinase: pdxY (KPN_01974), pdxK (KPN_02766).
  Pyridoxine <=> Pyridoxine phosphate. Pyridoxine + Orthophosphate <=> Pyridoxine phosphate + H2O (R01911, EC 3.1.3.74). Catalysed by sugar-phosphatase / pyridoxal phosphatase: yigL (KPN_04322).
  Glycine <=> L-2-Amino-3-oxobutanoic acid. Acetyl-CoA + Glycine <=> CoA + L-2-Amino-3-oxobutanoic acid (R00371, EC 2.3.1.29). Catalysed by glycine C-acetyltransferase: kbl (KPN_03962).
  Glycine <=> L-Threonine. L-Threonine <=> Glycine + Acetaldehyde (R00751, EC 4.1.2.48). Catalysed by threonine aldolase: ltaE (KPN_00903).
  L-Threonine <=> L-2-Amino-3-oxobutanoic acid. L-Threonine + NAD+ <=> L-2-Amino-3-oxobutanoic acid + NADH + H+ (R01465, EC 1.1.1.103). Catalysed by threonine 3-dehydrogenase: tdh (KPN_03961).
  Ammonia <=> Hydroxylamine. Ammonia + NAD+ + H2O <=> Hydroxylamine + NADH + H+ (R00143, EC 1.7.99.1). Catalysed by hydroxylamine reductase: hcp (KPN_00907).
  Carbamoyl phosphate + Oxamate <=> Oxalureate. Carbamoyl phosphate + Oxamate <=> Orthophosphate + Oxalureate (R02937, EC 2.1.3.5). Catalysed by oxamate carbamoyltransferase: KPN_01770.
  Pyruvate <=> (S)-Lactate. (S)-Lactate + 2 Ferricytochrome c <=> Pyruvate + 2 Ferrocytochrome c + 2 H+ (R00196, EC 1.1.2.3). Catalysed by L-lactate dehydrogenase (cytochrome): KPN_02143, lldD (KPN_03949).
  Acetate <=> Acetyl adenylate. ATP + Acetate <=> Diphosphate + Acetyl adenylate (R00316, EC 6.2.1.1). Catalysed by acetyl-CoA synthetase: acs.
  Acetyl adenylate <=> Acetyl-CoA. Acetyl adenylate + CoA <=> AMP + Acetyl-CoA (R00236, EC 6.2.1.1). Catalysed by acetyl-CoA synthetase: acs.
  Acetaldehyde <=> Acetate. Acetaldehyde + NADP+ + H2O <=> Acetate + NADPH + H+ (R00711, EC 1.2.1.-). Catalysed by aldehyde dehydrogenase: aldB (KPN_02991).
  Acetaldehyde <=> Phosphonoacetaldehyde. Phosphonoacetaldehyde + H2O <=> Acetaldehyde + Orthophosphate (R00747, EC 3.11.1.1). Catalysed by phosphonoacetaldehyde hydrolase: phnX (KPN_04064).
  Methylphosphonate <=> alpha-D-Ribose 1-methylphosphonate 5-triphosphate. ATP + Methylphosphonate <=> alpha-D-Ribose 1-methylphosphonate 5-triphosphate + Adenine (R10185, EC 2.7.8.37). Catalysed by alpha-D-ribose 1-methylphosphonate 5-triphosphate synthase subunit PhnL: phnL (KPN_04494); alpha-D-ribose 1-methylphosphonate 5-triphosphate synthase subunit PhnI: phnI (KPN_04497); alpha-D-ribose 1-methylphosphonate 5-triphosphate synthase subunit PhnH: phnH (KPN_04498); alpha-D-ribose 1-methylphosphonate 5-triphosphate synthase subunit PhnG: phnG (KPN_04499).
  alpha-D-Ribose 1-methylphosphonate 5-triphosphate <=> alpha-D-Ribose 1-methylphosphonate 5-phosphate. alpha-D-Ribose 1-methylphosphonate 5-triphosphate + H2O <=> alpha-D-Ribose 1-methylphosphonate 5-phosphate + Diphosphate (R10186, EC 3.6.1.63). Catalysed by alpha-D-ribose 1-methylphosphonate 5-triphosphate diphosphatase: phnM (KPN_04493).
  alpha-D-Ribose 1-methylphosphonate 5-phosphate <=> alpha-D-Ribose 1,2-cyclic phosphate 5-phosphate. alpha-D-Ribose 1-methylphosphonate 5-phosphate + S-Adenosyl-L-methionine + Reduced acceptor <=> alpha-D-Ribose 1,2-cyclic phosphate 5-phosphate + Methane + L-Methionine + 5'-Deoxyadenosine + Acceptor (R10204, EC 4.7.1.1). Catalysed by alpha-D-ribose 1-methylphosphonate 5-phosphate C-P lyase: phnJ (KPN_04496).
  alpha-D-Ribose 1,2-cyclic phosphate 5-phosphate <=> D-Ribose 1,5-bisphosphate. alpha-D-Ribose 1,2-cyclic phosphate 5-phosphate + H2O <=> D-Ribose 1,5-bisphosphate (R10205, EC 3.1.4.55). Catalysed by phosphoribosyl 1,2-cyclic phosphate phosphodiesterase: phnP (KPN_04491).
  D-Ribose 1,5-bisphosphate <=> 5-Phospho-alpha-D-ribose 1-diphosphate. D-Ribose 1,5-bisphosphate + ATP <=> 5-Phospho-alpha-D-ribose 1-diphosphate + ADP (R06836, EC 2.7.4.23). Catalysed by ribose 1,5-bisphosphokinase: phnN (KPN_04492).
  (S)-Lactate <=> Lactoyl-CoA. Lactoyl-CoA + Propanoate <=> (S)-Lactate + Propanoyl-CoA (R01449, EC 2.8.3.1). Catalysed by propionate CoA-transferase: KPN_01695.
  Methylglyoxal <=> Pyruvate. Methylglyoxal + NAD+ + H2O <=> Pyruvate + NADH + H+ (R00203, EC 1.2.1.22). Catalysed by lactaldehyde dehydrogenase / glycolaldehyde dehydrogenase: aldA.
  Acetyl phosphate <=> Acetate. Acetyl phosphate + H2O <=> Acetate + Orthophosphate (R00317, EC 3.6.1.7). Catalysed by acylphosphatase: yccX (KPN_01004).
  Pyruvate <=> Acetyl-CoA. Acetyl-CoA + Formate <=> CoA + Pyruvate (R00212, EC 2.3.1.54). Catalysed by formate C-acetyltransferase: pflB (KPN_00931), tdcE (KPN_02292).
  Pyruvate <=> (S)-Lactate. (S)-Lactate + NAD+ <=> Pyruvate + NADH + H+ (R00703, EC 1.1.1.27). Catalysed by L-lactate dehydrogenase: KPN_01632.
  Pyruvate <=> (R)-Lactate. (R)-Lactate + NAD+ <=> Pyruvate + NADH + H+ (R00704, EC 1.1.1.28). Catalysed by D-lactate dehydrogenase (quinone): dld (KPN_02569); D-lactate dehydrogenase: ldhA (KPN_01449).
  Pyruvate <=> L-Cysteine. L-Cysteine + H2O <=> Hydrogen sulfide + Pyruvate + Ammonia (R00782, EC 4.4.1.1, 4.4.1.13, 4.4.1.28). Catalysed by cystathionine gamma-lyase: metB; cysteine-S-conjugate beta-lyase: metC; cysteine-S-conjugate beta-lyase: malY; L-cysteine desulfidase: KPN_00409.
  L-Cystine <=> Thiocysteine. L-Cystine + H2O <=> Pyruvate + Ammonia + Thiocysteine (R02408, EC 4.4.1.1, 4.4.1.13). Catalysed by cystathionine gamma-lyase: metB; cysteine-S-conjugate beta-lyase: metC; cysteine-S-conjugate beta-lyase: malY.
  L-Cysteate <=> 3-Sulfopyruvate. L-Cysteate + 2-Oxoglutarate <=> 3-Sulfopyruvate + L-Glutamate (R02433, EC 2.6.1.1). Catalysed by aspartate aminotransferase: aspC.
  D-Alanine <=> D-Alanyl-D-alanine. ATP + 2 D-Alanine <=> ADP + Orthophosphate + D-Alanyl-D-alanine (R01150, EC 6.3.2.4). Catalysed by D-alanine-D-alanine ligase: ddl (KPN_00096), ddl (KPN_00323).
  Pyruvate <=> Mercaptopyruvate. Mercaptopyruvate + Thioredoxin <=> Hydrogen sulfide + Pyruvate + Thioredoxin disulfide (R03105, EC 2.8.1.2). Catalysed by thiosulfate/3-mercaptopyruvate sulfurtransferase: sseA (KPN_02851).
  L-Cysteine <=> D-Cysteine (R00903, EC 5.1.1.10). Catalysed by amino-acid racemase: ygeA.
  D-Cysteine <=> Pyruvate. D-Cysteine + H2O <=> Hydrogen sulfide + Ammonia + Pyruvate (R01874, EC 4.4.1.15). Catalysed by D-cysteine desulfhydrase: yedO (KPN_02417).
  Pyruvate <=> Acetate. Pyruvate + Ubiquinone + H2O <=> Acetate + Ubiquinol + CO2 (R03145, EC 1.2.5.1). Catalysed by pyruvate dehydrogenase (quinone): poxB (KPN_00904).
  3-Sulfinylpyruvate <=> 3-Sulfino-L-alanine. 3-Sulfino-L-alanine + 2-Oxoglutarate <=> 3-Sulfinylpyruvate + L-Glutamate (R02619, EC 2.6.1.1). Catalysed by aspartate aminotransferase: aspC.
  L-Cysteine + [Enzyme]-cysteine <=> [Enzyme]-S-sulfanylcysteine. [Enzyme]-cysteine + L-Cysteine <=> [Enzyme]-S-sulfanylcysteine + L-Alanine (R07460, EC 2.8.1.7). Catalysed by cysteine desulfurase: iscS (KPN_02862).
  Taurine <=> Sulfoacetaldehyde. Taurine + 2-Oxoglutarate <=> Sulfoacetaldehyde + L-Glutamate (R01684, EC 2.6.1.55). Catalysed by taurine---2-oxoglutarate transaminase: KPN_00577.
  Sulfoacetaldehyde <=> 2-Hydroxyethanesulfonate. Sulfoacetaldehyde + NADPH + H+ <=> 2-Hydroxyethanesulfonate + NADP+ (R02600, EC 1.1.1.313). Catalysed by sulfoacetaldehyde reductase: KPN_00576.
